One subsystem of ala_ana (SBRG/MetPath), a genome-scale metabolic model of Escherichia coli str. K-12 substr. MG1655: 19 reactions and 20 genes.

1. Aspartate kinase, EC 2.7.2.4
   L-Aspartate + ATP <=> 4-Phospho-L-aspartate + ADP  (cytosol)
   Genes: thrA [b0002] or metL [b3940] or lysC [b4024]

2. Aspartate-semialdehyde dehydrogenase, EC 1.2.1.11
   L-Aspartate 4-semialdehyde + Nicotinamide adenine dinucleotide phosphate + Phosphate <=> 4-Phospho-L-aspartate + H+ + Nicotinamide adenine dinucleotide phosphate - reduced  (cytosol)
   Genes: asd [b3433]

3. L-allo-threonine dehydrogenase, EC 1.1.1.381
   L-Allo-threonine + Nicotinamide adenine dinucleotide phosphate <=> L-2-Amino-3-oxobutanoate + H+ + Nicotinamide adenine dinucleotide phosphate - reduced  (cytosol)
   Genes: ydfG [b1539]

4. L-2-amino-3-oxobutanoate decarboxylation (spontaneous), EC 1.1.1.381
   L-2-Amino-3-oxobutanoate + H+ => Aminoacetone + CO2  (cytosol)
   Genes: none (spontaneous)

5. Aminopropanol dehydrogenase reversible, EC 1.1.1.75, 2.3.1.37
   Aminoacetone + H+ + Nicotinamide adenine dinucleotide - reduced <=> 1-Aminopropan-2-ol + Nicotinamide adenine dinucleotide  (cytosol)
   Genes: gldA [b3945]

6. Homoserine dehydrogenase (NADPH), EC 1.1.1.3
   L-Homoserine + Nicotinamide adenine dinucleotide phosphate <=> L-Aspartate 4-semialdehyde + H+ + Nicotinamide adenine dinucleotide phosphate - reduced  (cytosol)
   Genes: metL [b3940] or thrA [b0002]

7. Dihydrodipicolinate synthase
   L-Aspartate 4-semialdehyde + Pyruvate => 2,3-Dihydrodipicolinate + H+ + 2 H2O  (cytosol)
   Genes: dapA [b2478]

8. Dihydrodipicolinate reductase (NADPH), EC 1.3.1.26
   2,3-Dihydrodipicolinate + H+ + Nicotinamide adenine dinucleotide phosphate - reduced => Nicotinamide adenine dinucleotide phosphate + 2,3,4,5-Tetrahydrodipicolinate  (cytosol)
   Genes: dapB [b0031]

9. Tetrahydrodipicolinate succinylase, EC 2.3.1.117
   H2O + Succinyl-CoA + 2,3,4,5-Tetrahydrodipicolinate => Coenzyme A + N-Succinyl-2-L-amino-6-oxoheptanedioate  (cytosol)
   Genes: dapD [b0166]

10. Succinyldiaminopimelate transaminase, EC 2.6.1.17
   2-Oxoglutarate + N-Succinyl-LL-2,6-diaminoheptanedioate <=> L-Glutamate + N-Succinyl-2-L-amino-6-oxoheptanedioate  (cytosol)
   Genes: argD [b3359]

11. Homoserine kinase, EC 2.7.1.39
   ATP + L-Homoserine => ADP + H+ + O-Phospho-L-homoserine  (cytosol)
   Genes: thrB [b0003]

12. Threonine synthase, EC 4.2.3.1
   H2O + O-Phospho-L-homoserine => Phosphate + L-Threonine  (cytosol)
   Genes: thrC [b0004]

13. Threonine aldolase
   L-Threonine => Acetaldehyde + Glycine  (cytosol)
   Genes: glyA [b2551] or ltaE [b0870]

14. Phospho-L-threonine phosphatase (periplasmic), EC 3.1.3
   H2O + L-Threonine O-3-phosphate => Phosphate + L-Threonine  (periplasm)
   Genes: aphA [b4055]

15. Succinyl-diaminopimelate desuccinylase, EC 3.5.1.18
   H2O + N-Succinyl-LL-2,6-diaminoheptanedioate => LL-2,6-Diaminoheptanedioate + Succinate  (cytosol)
   Genes: dapE [b2472]

16. Diaminopimelate epimerase, EC 5.1.1.7
   LL-2,6-Diaminoheptanedioate <=> Meso-2,6-Diaminoheptanedioate  (cytosol)
   Genes: dapF [b3809]

17. Diaminopimelate decarboxylase, EC 4.1.1.20
   Meso-2,6-Diaminoheptanedioate + H+ => CO2 + L-Lysine  (cytosol)
   Genes: lysA [b2838]

18. Lysine decarboxylase, EC 4.1.1.18
   H+ + L-Lysine => 1,5-Diaminopentane + CO2  (cytosol)
   Genes: ldcC [b0186] or cadA [b4131]

19. L-allo-Threonine Aldolase
   L-Allo-threonine => Acetaldehyde + Glycine  (cytosol)
   Genes: glyA [b2551] or ltaE [b0870]

Subsystem: Threonine and Lysine Metabolism